AGORA2 Staphylococcus sp HGB0015: Nucleotide interconversion
Organism: Staphylococcus sp HGB0015
74 reactions and 36 genes.

1. 2,3-Cyclic UMP 3-nucleotidohydrolase (23PDE2), EC 3.1.4.16
   2,3-cyclic UMP(1-) + Water => 3-UMP(2-) + proton  (cytosol)
   Genes: HMPREF1208_RS02045
   MetaNetX MNXR34

2. 2,3-Cyclic CMP 3-nucleotidohydrolase (23PDE4), EC 3.1.4.16
   2,3-Cyclic CMP + Water => 3-cmp + proton  (cytosol)
   Genes: HMPREF1208_RS02045
   MetaNetX MNXR35

3. 2,3-Cyclic AMP 3-nucleotidohydrolase (23PDE7), EC 3.1.4.16
   2,3-Cyclic AMP + Water => 3-AMP(2-) + proton  (cytosol)
   Genes: HMPREF1208_RS02045
   MetaNetX MNXR36

4. 2,3-Cyclic GMP 3-nucleotidohydrolase (23PDE9), EC 3.1.4.16
   2,3-Cyclic GMP + Water => 3-GMP + proton  (cytosol)
   Genes: HMPREF1208_RS02045
   MetaNetX MNXR37

5. Adenylate Kinase (ADK1), EC 2.7.4.3
   AMP + ATP <=> 2 ADP  (cytosol)
   Genes: HMPREF1208_RS10515
   Rhea 12976; KEGG R00127; MetaNetX MNXR95450

6. adenylate kinase (Inorganic triphosphate) (ADK2), EC 2.7.4.3
   AMP + triphosphate(5-) <=> ADP + Diphosphate  (cytosol)
   Genes: HMPREF1208_RS10515
   MetaNetX MNXR480

7. Adenylate Cyclase (ADNCYC), EC 4.6.1.1
   ATP => 3,5-cyclic AMP(1-) + Diphosphate  (cytosol)
   Genes: HMPREF1208_RS01915
   Rhea 15392; KEGG R00089; MetaNetX MNXR95444

8. ADPribose Diphosphatase (ADPRDP), EC 3.6.1.13
   ADPribose + Water => AMP + 2 proton + alpha-D-Ribose 5-phosphate  (cytosol)
   Genes: HMPREF1208_RS04305
   MetaNetX MNXR95480

9. 3, 5-Bisphosphate Nucleotidase (BPNT), EC 3.1.3.7, 3.1.3.97
   Water + adenosine 3,5-bismonophosphate(4-) => AMP + hydrogenphosphate  (cytosol)
   Rhea 10043; KEGG R00188; MetaNetX MNXR96321

10. Cytidine hydrolase (CYTDH), EC 3.2.2.8
   Cytidine + Water => cytosine + D-ribose  (cytosol)
   Genes: HMPREF1208_RS02250
   MetaNetX MNXR68617

11. ATPcytidine 5-Phosphotransferase (CYTDK1), EC 2.7.1.213, 2.7.1.48
   ATP + Cytidine => ADP + CMP + proton  (cytosol)
   Genes: HMPREF1208_RS04860
   Rhea 24677; KEGG R00513; MetaNetX MNXR97041

12. cytidine kinase (GTP) (CYTDK2), EC 2.7.1.213, 2.7.1.48
   Cytidine + GTP => CMP + GDP + proton  (cytosol)
   Genes: HMPREF1208_RS04860
   Rhea 28165; KEGG R00517; MetaNetX MNXR97042

13. Cytidylate Kinase (CMP) (CYTK1), EC 2.7.4.14, 2.7.4.25
   ATP + CMP <=> ADP + CDP  (cytosol)
   Genes: HMPREF1208_RS04225
   Rhea 11603; KEGG R00512; MetaNetX MNXR97047

14. Nucleoside-Diphosphate Kinase (ATP:CDP) (NDPK3), EC 2.7.4.6
   ATP + CDP <=> ADP + CTP  (cytosol)
   Genes: HMPREF1208_RS04185
   Rhea 25240; KEGG R00570; MetaNetX MNXR101936

15. dCTP deaminase (DCTPD2), EC 3.5.4.13
   CTP + Water + proton => Ammonium + UTP  (cytosol)
   Genes: HMPREF1208_RS09160
   MetaNetX MNXR82167

16. CTP Synthase (NH3) (CTPS1), EC 6.3.4.2
   ATP + Ammonium + UTP => ADP + CTP + 2 proton + hydrogenphosphate  (cytosol)
   Genes: HMPREF1208_RS10890
   Rhea 16600; KEGG R00571; MetaNetX MNXR96944

17. Nucleoside triphosphate pyrophosphorylase (ctp) (NTPP4), EC 3.6.1.65, 3.6.1.8, 3.6.1.9
   CTP + Water => CMP + proton + Diphosphate  (cytosol)
   Genes: HMPREF1208_RS11350

18. ribonucleoside-triphosphate reductase (CTP) (RNTR3), EC 1.17.4.2
   CTP + Reduced thioredoxin => dCTP + Water + Oxidized thioredoxin  (cytosol)
   Genes: HMPREF1208_RS08710
   KEGG R02022; MetaNetX MNXR104076

19. dCTP deaminase (DCTPD), EC 3.5.4.13
   dCTP + Water + proton => dUTP + Ammonium  (cytosol)
   Genes: HMPREF1208_RS09160
   Rhea 22683; KEGG R02325; MetaNetX MNXR97201

20. Nucleoside-Diphosphate Kinase (ATP:dUDP) (NDPK6), EC 2.7.4.6
   ATP + dUDP <=> ADP + dUTP  (cytosol)
   Genes: HMPREF1208_RS04185
   Rhea 28585; KEGG R02331; MetaNetX MNXR101938

21. Nucleoside-Diphosphate Kinase (ATP:dCDP) (NDPK7), EC 2.7.4.6
   ATP + dCDP <=> ADP + dCTP  (cytosol)
   Genes: HMPREF1208_RS04185
   Rhea 27681; KEGG R02326; MetaNetX MNXR101939

22. UTPcytidine 5-phosphotransferase (CYTDK4), EC 2.7.1.48
   Cytidine + UTP => CMP + proton + UDP  (cytosol)
   Genes: HMPREF1208_RS04860
   MetaNetX MNXR73672

23. Nucleoside-Diphosphate Kinase (ATP:UDP) (NDPK2), EC 2.7.4.6
   ATP + UDP <=> ADP + UTP  (cytosol)
   Genes: HMPREF1208_RS04185
   Rhea 25101; KEGG R00156; MetaNetX MNXR101935

24. Nucleoside triphosphate pyrophosphorylase (utp) (NTPP8), EC 3.6.1.8, 3.6.1.9
   Water + UTP => proton + Diphosphate + UMP  (cytosol)
   Genes: HMPREF1208_RS11350

25. UMP Kinase (UMPK), EC 2.7.4.14, 2.7.4.22, 2.7.4.4
   ATP + UMP <=> ADP + UDP  (cytosol)
   Genes: HMPREF1208_RS03205
   KEGG R00158; MetaNetX MNXR105118

26. ribonucleoside-triphosphate reductase (UTP) (RNTR4), EC 1.17.4.2
   Reduced thioredoxin + UTP => dUTP + Water + Oxidized thioredoxin  (cytosol)
   Genes: HMPREF1208_RS08710
   KEGG R02023; MetaNetX MNXR104079

27. Ribonucleoside-Diphosphate Reductase (CDP) (RNDR3), EC 1.17.4.1
   CDP + Reduced thioredoxin => dCDP + Water + Oxidized thioredoxin  (cytosol)
   Genes: HMPREF1208_RS01145 and HMPREF1208_RS01150 and HMPREF1208_RS01140
   KEGG R02024; MetaNetX MNXR104064

28. Cytidylate Kinase (dCMP) (CYTK2), EC 2.7.4.13, 2.7.4.14, 2.7.4.25
   ATP + dCMP <=> ADP + dCDP  (cytosol)
   Genes: HMPREF1208_RS04225
   Rhea 25097; KEGG R01665; MetaNetX MNXR97053

29. Deoxyuridine Kinase (ATP:Deoxyuridine) (DURIK1), EC 2.7.1.145, 2.7.1.21
   ATP + Deoxyuridine => ADP + dUMP + proton  (cytosol)
   Genes: HMPREF1208_RS10935
   Rhea 28209; KEGG R02099; MetaNetX MNXR97817

30. Thymidylate Synthase (TMDS), EC 2.1.1.45
   dUMP + 5,10-Methylenetetrahydrofolate => 7,8-Dihydrofolate + dTMP  (cytosol)
   Genes: HMPREF1208_RS04030
   KEGG R02101; MetaNetX MNXR104889

31. DTMP Kinase (DTMPK), EC 2.7.4.12, 2.7.4.13, 2.7.4.9
   ATP + dTMP => ADP + dTDP  (cytosol)
   Genes: HMPREF1208_RS11465
   Rhea 13520; KEGG R02094; MetaNetX MNXR97804

32. Nucleoside-Diphosphate Kinase (ATP:dTDP) (NDPK4), EC 2.7.4.6
   ATP + dTDP <=> ADP + dTTP  (cytosol)
   Genes: HMPREF1208_RS04185
   Rhea 27685; KEGG R02093; MetaNetX MNXR101937

33. Nucleoside triphosphate pyrophosphorylase (dttp) (NTPP7), EC 3.6.1.19
   dTTP + Water => dTMP + proton + Diphosphate  (cytosol)
   Genes: HMPREF1208_RS11350
   MetaNetX MNXR3902

34. ATP:dUMP Phosphotransferase (URIDK3), EC 3.2.1.18
   ATP + dUMP <=> ADP + dUDP  (cytosol)
   Genes: HMPREF1208_RS11465
   MetaNetX MNXR70065

35. Deoxyuridine Phosphorylase (DURIPP), EC 2.4.2.1, 2.4.2.2, 2.4.2.3, 2.4.2.4
   Deoxyuridine + hydrogenphosphate <=> 2-Deoxy-D-ribose 1-phosphate + uracil  (cytosol)
   Genes: (HMPREF1208_RS07025 or HMPREF1208_RS10835) or HMPREF1208_RS10840
   Rhea 22827; KEGG R02484; MetaNetX MNXR97818

36. Inosine hydrolase (INSH), EC 3.2.2.8
   Water + Inosine => Hypoxanthine + D-ribose  (cytosol)
   Genes: HMPREF1208_RS02250
   MetaNetX MNXR69281

37. Nucleoside-Diphosphate Kinase (ATP:GDP) (NDPK1), EC 2.7.4.6
   ATP + GDP <=> ADP + GTP  (cytosol)
   Genes: HMPREF1208_RS04185
   Rhea 27689; KEGG R00330; MetaNetX MNXR96119

38. nucleoside-triphosphatase (GTP) (NTP3), EC 3.6.1.15, 3.6.1.5, 3.6.5.1
   GTP + Water => GDP + proton + hydrogenphosphate  (cytosol)
   Genes: HMPREF1208_RS02995

39. Nucleoside Triphosphate Pyrophosphorylase (dITP) (NTPP10), EC 3.6.1.-, 3.6.1.66
   dITP(4-) + Water => 2-deoxyinosine 5-phosphate(2-) + proton + Diphosphate  (cytosol)
   Genes: HMPREF1208_RS02685
   Rhea 28345; KEGG R03531; MetaNetX MNXR102050

40. 5-Nucleotidase (DIMP) (NTD12)
   2-deoxyinosine 5-phosphate(2-) + Water => Deoxyinosine + hydrogenphosphate  (cytosol)
   Genes: HMPREF1208_RS01245
   MetaNetX MNXR102031

41. Nucleoside Triphosphate Pyrophosphorylase (XTP) (NTPP11), EC 3.6.1.19
   Water + XTP => proton + Diphosphate + Xanthosine 5-phosphate  (cytosol)
   Genes: HMPREF1208_RS02685
   MetaNetX MNXR3896

42. GMP Synthase (GMPS2), EC 6.3.5.2
   ATP + L-glutamine + Water + Xanthosine 5-phosphate => AMP + L-glutamate + GMP + 2 proton + Diphosphate  (cytosol)
   Genes: HMPREF1208_RS07125 or HMPREF1208_RS07125
   Rhea 11683; KEGG R01231; MetaNetX MNXR100384

43. Guanylate Kinase (GMP:ATP) (GK1), EC 2.7.4.8
   ATP + GMP <=> ADP + GDP  (cytosol)
   Genes: HMPREF1208_RS02935
   Rhea 20783; KEGG R00332; MetaNetX MNXR100144

44. guanylate kinase (GMPdATP) (GK2), EC 2.7.4.8
   dATP + GMP <=> dADP + GDP  (cytosol)
   Genes: HMPREF1208_RS02935
   MetaNetX MNXR69139

45. Nucleoside-Diphosphate Kinase (ATP:dADP) (NDPK8), EC 2.7.4.6
   ATP + dADP <=> ADP + dATP  (cytosol)
   Genes: HMPREF1208_RS04185
   Rhea 27677; KEGG R01137; MetaNetX MNXR101940

46. ATP:AMP Phosphotransferase Ec:2.7.4.11 (r0345)
   ATP + dAMP(2-) <=> ADP + dADP  (cytosol)
   Genes: HMPREF1208_RS10515
   MetaNetX MNXR68634

47. GMP Reductase (GMPR), EC 1.7.1.7
   GMP + 2 proton + Nicotinamide adenine dinucleotide phosphate - reduced => IMP + Nicotinamide adenine dinucleotide phosphate + Ammonium  (cytosol)
   Genes: HMPREF1208_RS03640
   Rhea 17188; KEGG R01134; MetaNetX MNXR100382

48. Adenylosuccinate Synthase (ADSS), EC 6.3.4.4
   L-aspartate + GTP + IMP => N6-(1,2-Dicarboxyethyl)-AMP + GDP + 2 proton + hydrogenphosphate  (cytosol)
   Genes: HMPREF1208_RS07480
   Rhea 15756; KEGG R01135; MetaNetX MNXR95495

49. IMP Dehydrogenase (IMPD), EC 1.1.1.205
   Water + IMP + Nicotinamide adenine dinucleotide => proton + Nicotinamide adenine dinucleotide - reduced + Xanthosine 5-phosphate  (cytosol)
   Genes: HMPREF1208_RS07130
   Rhea 11711; KEGG R01130; MetaNetX MNXR100830

50. 5-Nucleotidase (XMP) (NTD10), EC 3.1.3.5
   Water + Xanthosine 5-phosphate => hydrogenphosphate + xanthosine  (cytosol)
   Genes: HMPREF1208_RS06010
   Rhea 28533; KEGG R02719; MetaNetX MNXR102029

51. Purine-Nucleoside Phosphorylase (Xanthosine) (PUNP7), EC 2.4.2.-, 2.4.2.1
   hydrogenphosphate + xanthosine <=> alpha-D-Ribose 1-phosphate + Xanthine  (cytosol)
   Genes: HMPREF1208_RS07025 or HMPREF1208_RS10835
   Rhea 27641; KEGG R02297; MetaNetX MNXR103349

52. Purine-Nucleoside Phosphorylase (Adenosine) (PUNP1), EC 2.4.2.1
   Adenosine + hydrogenphosphate <=> Adenine + alpha-D-Ribose 1-phosphate  (cytosol)
   Genes: HMPREF1208_RS07025 or HMPREF1208_RS10835
   Rhea 27645; KEGG R01561; MetaNetX MNXR103343

53. Xanthosine hydrolase (XTSNH), EC 3.2.2.8
   Water + xanthosine => D-ribose + Xanthine  (cytosol)
   Genes: HMPREF1208_RS02250
   MetaNetX MNXR70077

54. 5-Nucleotidase (GMP) (NTD9), EC 3.1.3.5
   GMP + Water => Guanosine + hydrogenphosphate  (cytosol)
   Genes: HMPREF1208_RS06010
   Rhea 27717; KEGG R01227; MetaNetX MNXR100381

55. Guanosine ribohydrolase (GNNUC), EC 3.2.2.1
   Guanosine + Water => Guanine + D-ribose  (cytosol)
   Genes: HMPREF1208_RS02250
   MetaNetX MNXR69180

56. Nucleoside triphosphate pyrophosphorylase (atp) (NTPP6), EC 3.6.1.8, 3.6.1.9
   ATP + Water => AMP + proton + Diphosphate  (cytosol)
   Genes: HMPREF1208_RS11350

57. guanosine-3,5-bis(diphosphate) 3-diphosphatase (PPGPPDP), EC 3.1.7.2
   Water + Guanosine 3,5-bis(diphosphate) => GDP + Diphosphate  (cytosol)
   Genes: HMPREF1208_RS04975
   MetaNetX MNXR69771

58. Ribonucleoside-Diphosphate Reductase (ADP) (RNDR1), EC 1.17.4.1
   ADP + Reduced thioredoxin => dADP + Water + Oxidized thioredoxin  (cytosol)
   Genes: HMPREF1208_RS01145 and HMPREF1208_RS01150 and HMPREF1208_RS01140
   KEGG R02017; MetaNetX MNXR104060

59. Ribonucleoside-Diphosphate Reductase (GDP) (RNDR2), EC 1.17.4.1
   GDP + Reduced thioredoxin => dGDP + Water + Oxidized thioredoxin  (cytosol)
   Genes: (HMPREF1208_RS01150 and HMPREF1208_RS01145 and HMPREF1208_RS01140) or (HMPREF1208_RS09840 or HMPREF1208_RS01495 or HMPREF1208_RS02655)
   KEGG R02019; MetaNetX MNXR104062

60. Deoxyguanylate Kinase (dGMP:ATP) (DGK1), EC 2.7.4.12, 2.7.4.13, 2.7.4.8
   ATP + dGMP <=> ADP + dGDP  (cytosol)
   Genes: HMPREF1208_RS02935
   Rhea 12700; KEGG R02090; MetaNetX MNXR97320

61. Nucleoside-Diphosphate Kinase (ATP:dGDP) (NDPK5), EC 2.7.4.6
   ATP + dGDP <=> ADP + dGTP  (cytosol)
   Genes: HMPREF1208_RS04185
   Rhea 27693; KEGG R01857; MetaNetX MNXR96118

62. Nucleoside triphosphate pyrophosphorylase (dgtp) (NTPP1), EC 3.6.1.-, 3.6.1.19, 3.6.1.9
   dGTP + Water => dGMP + proton + Diphosphate  (cytosol)
   Genes: HMPREF1208_RS11350

63. 5-Nucleotidase (dGMP) (NTD8), EC 3.1.3.5, 3.1.3.89
   dGMP + Water => Deoxyguanosine + hydrogenphosphate  (cytosol)
   Genes: HMPREF1208_RS01245 or HMPREF1208_RS06010
   Rhea 29382; KEGG R01968; MetaNetX MNXR102038

64. ATP:Deoxyguanosine 5-Phosphotransferase (r0456), EC 2.7.1.113
   ATP + Deoxyguanosine => ADP + dGMP + proton  (cytosol)
   Genes: HMPREF1208_RS00250
   MetaNetX MNXR1527

65. Ribonucleoside-Diphosphate Reductase (UDP) (RNDR4), EC 1.17.4.1
   Reduced thioredoxin + UDP => dUDP + Water + Oxidized thioredoxin  (cytosol)
   Genes: HMPREF1208_RS01140 and HMPREF1208_RS01145 and HMPREF1208_RS01150
   KEGG R02018; MetaNetX MNXR104066

66. ribonucleoside-triphosphate reductase (ATP) (RNTR1), EC 1.17.4.2
   ATP + Reduced thioredoxin => dATP + Water + Oxidized thioredoxin  (cytosol)
   Genes: HMPREF1208_RS08710
   KEGG R02014; MetaNetX MNXR104070

67. ribonucleoside-triphosphate reductase (GTP) (RNTR2), EC 1.17.4.2
   GTP + Reduced thioredoxin => dGTP + Water + Oxidized thioredoxin  (cytosol)
   Genes: HMPREF1208_RS08710
   KEGG R02020; MetaNetX MNXR104073

68. Thymidine Kinase (ATP:Thymidine) (TMDK1), EC 2.7.1.145, 2.7.1.21
   ATP + Thymidine => ADP + dTMP + proton  (cytosol)
   Genes: HMPREF1208_RS10935
   KEGG R01567; MetaNetX MNXR104885

69. Uridine hydrolase (URIH), EC 3.2.2.3
   Water + Uridine => D-ribose + uracil  (cytosol)
   Genes: HMPREF1208_RS02250

70. ITPcytidine 5-phosphotransferase (CYTDK3), EC 2.7.4.14
   Cytidine + ITP(3-) => CMP + proton + IDP(3-)  (cytosol)
   Genes: HMPREF1208_RS04860
   MetaNetX MNXR73711

71. Nucleoside-Diphosphate Kinase (ATP:IDP) (NDPK9), EC 2.7.4.6
   ATP + IDP(3-) <=> ADP + ITP(3-)  (cytosol)
   Genes: HMPREF1208_RS04185
   Rhea 30350; KEGG R00722; MetaNetX MNXR101941

72. Nucleoside Triphosphate Pyrophosphorylase (ITP) (NTPP9), EC 3.6.1.-, 3.6.1.8, 3.6.1.9
   Water + ITP(3-) => proton + IMP + Diphosphate  (cytosol)
   Genes: HMPREF1208_RS02685
   Rhea 29402; KEGG R00720; MetaNetX MNXR102056

73. Deoxyadenosine Kinase (DADNK), EC 2.7.1.145, 2.7.1.74, 2.7.1.76
   ATP + 2-deoxyadenosine => ADP + dAMP(2-) + proton  (cytosol)
   Genes: HMPREF1208_RS00250
   Rhea 23455; KEGG R02089; MetaNetX MNXR97079

74. 5-Nucleotidase (dAMP) (NTD6), EC 3.1.3.5, 3.1.3.89
   dAMP(2-) + Water => 2-deoxyadenosine + hydrogenphosphate  (cytosol)
   Genes: HMPREF1208_RS06010
   Rhea 29374; KEGG R02088; MetaNetX MNXR102036

Genes: HMPREF1208_RS02045, HMPREF1208_RS10515, HMPREF1208_RS01915, HMPREF1208_RS04305, HMPREF1208_RS07480, HMPREF1208_RS10890, HMPREF1208_RS02250, HMPREF1208_RS04860, HMPREF1208_RS04225, HMPREF1208_RS00250, HMPREF1208_RS09160, HMPREF1208_RS02935, HMPREF1208_RS11465, HMPREF1208_RS10935, HMPREF1208_RS07025, HMPREF1208_RS10835, HMPREF1208_RS10840, HMPREF1208_RS03640, HMPREF1208_RS07125, HMPREF1208_RS07130, HMPREF1208_RS04185, HMPREF1208_RS06010, HMPREF1208_RS01245, HMPREF1208_RS02995, HMPREF1208_RS11350, HMPREF1208_RS02685, HMPREF1208_RS04975, HMPREF1208_RS01145, HMPREF1208_RS01150, HMPREF1208_RS01140, HMPREF1208_RS09840, HMPREF1208_RS01495, HMPREF1208_RS02655, HMPREF1208_RS08710, HMPREF1208_RS04030, HMPREF1208_RS03205